AGORA2 Salmonella enterica subsp enterica serovar Agona str 71 E 05: Squalene and cholesterol synthesis
Organism: Salmonella enterica subsp enterica serovar Agona str 71 E 05
4 reactions and 7 genes.

reaction | equation | compartment | EC | gene rule | PMID
Diphosphomevalonate Decarboxylase, Cytosol | (R)-5-Diphosphomevalonate + ATP → ADP + CO2 + Isopentenyl diphosphate + phosphate | cytosol | - | WP_000137618.1 | -
Isopentenyl-Diphosphate D-Isomerase | Isopentenyl diphosphate ⇌ Dimethylallyl diphosphate | cytosol | 5.3.3.2 | WP_000133992.1 or SA71_RS00855 | -
(2E,6E)-farnesyl-diphosphate diphosphate-lyase(alpha-farnesene-forming) | Farnesyl diphosphate ⇌ alpha-Farnesene + Diphosphate | cytosol | - | SA71_RS02470 or WP_000918457.1 | -
Mevalonate Kinase (ATP) Cytosol | ATP + (R)-mevalonate → (R)-5-phosphonatomevalonate(3-) + ADP + H+ | cytosol | - | SA71_RS22405 or WP_001219270.1 | -

Genes: WP_000137618.1, SA71_RS02470, WP_000918457.1, WP_000133992.1, SA71_RS00855, SA71_RS22405, WP_001219270.1